UTI89 (PaulineGHG/aucomana), a genome-scale metabolic model of an organism or community that the file does not name: subsystems with one or two reactions (part 7 of 7)

3,4,6-trichlorocatechol degradation
1. putative enzyme (RXN-9890)
   2,5-dichloro-trans-dienelactone + H2O → 2,5-dichloromaleylacetate + H+  (cytosol)
   Genes: (UTI89_C3421) or (UTI89_C4410)

spermine and spermidine degradation I
1. spermidine N(1)-acetyltransferase (RXN-9939)
   acetyl-CoA + spermine → N1-acetylspermine + CoA + H+  (cytosol)
   Genes: UTI89_C1771
2. spermidine N(1)-acetyltransferase (SPERMACTRAN-RXN)
   acetyl-CoA + spermidine → N1-acetylspermidine + H+ + CoA  (cytosol)
   Genes: UTI89_C1771

CMP-N-acetylneuraminate biosynthesis II (bacteria)
1. polysialic acid biosynthesis protein P7 (RXN-9987)
   UDP-N-acetyl-α-D-glucosamine + H2O → H+ + UDP + N-acetyl-α-D-mannosamine  (cytosol)
   Genes: UTI89_C3370
2. acylneuraminate cytidylyltransferase (RXN-9990)
   N-acetyl-β-neuraminate + CTP → CMP-N-acetyl-β-neuraminate + diphosphate  (cytosol)
   Genes: UTI89_C3371

queuosine biosynthesis III (queuosine salvage)
1. tRNA-guanine transglycosylase (RXN0-1321)
   a guanine34 in tRNA + preQ1 → a 7-aminomethyl-7-deazaguanosine34 in tRNA + guanine  (cytosol)
   Genes: UTI89_C0428
2. probable S-adenosylmethionine:tRNA ribosyltransferase-isomerase (RXN0-1342)
   S-adenosyl-L-methionine + a 7-aminomethyl-7-deazaguanosine34 in tRNA → an epoxyqueuosine34 in tRNA + adenine + L-methionine + H+  (cytosol)
   Genes: UTI89_C0427

DIBOA-glucoside biosynthesis
1. tryptophan synthase (RXN0-2381)
   (1S,2R)-1-C-(indol-3-yl)glycerol 3-phosphate ⇌ indole + D-glyceraldehyde 3-phosphate  (cytosol)
   Genes: (UTI89_C1530) or (UTI89_C1529)

guanylyl molybdenum cofactor biosynthesis
1. molybdopterin-guanine dinucleotide biosynthesis protein B (RXN0-262)
   MoO2-molybdopterin cofactor + GTP + H+ → guanylyl molybdenum cofactor + diphosphate  (cytosol)
   Genes: (UTI89_C4444) or (UTI89_C4443)

taurine degradation IV
1. alpha-ketoglutarate-dependent taurine dioxygenase (RXN0-299)
   2-oxoglutarate + taurine + dioxygen → H+ + sulfite + 2-aminoacetaldehyde + succinate + CO2  (cytosol)
   Genes: UTI89_C0387

tRNA-uridine 2-thiolation (thermophilic bacteria)
1. subunit of selenocysteine lyase, L-selenocysteine lyase (and L-cysteine desulfurase) monomer (RXN0-308)
   L-cysteine + an [L-cysteine desulfurase]-L-cysteine → L-alanine + an [L-cysteine desulfurase]-S-sulfanyl-L-cysteine  (cytosol)
   Genes: (UTI89_C1872) or (UTI89_C3183) or (UTI89_C2852)

tRNA-uridine 2-thiolation (cytoplasmic)
1. subunit of selenocysteine lyase, L-selenocysteine lyase (and L-cysteine desulfurase) monomer (RXN0-308)
   L-cysteine + an [L-cysteine desulfurase]-L-cysteine → L-alanine + an [L-cysteine desulfurase]-S-sulfanyl-L-cysteine  (cytosol)
   Genes: (UTI89_C1872) or (UTI89_C3183) or (UTI89_C2852)

tRNA-uridine 2-thiolation (mammalian mitochondria)
1. subunit of selenocysteine lyase, L-selenocysteine lyase (and L-cysteine desulfurase) monomer (RXN0-308)
   L-cysteine + an [L-cysteine desulfurase]-L-cysteine → L-alanine + an [L-cysteine desulfurase]-S-sulfanyl-L-cysteine  (cytosol)
   Genes: (UTI89_C1872) or (UTI89_C3183) or (UTI89_C2852)

tRNA-uridine 2-thiolation (yeast mitochondria)
1. subunit of selenocysteine lyase, L-selenocysteine lyase (and L-cysteine desulfurase) monomer (RXN0-308)
   L-cysteine + an [L-cysteine desulfurase]-L-cysteine → L-alanine + an [L-cysteine desulfurase]-S-sulfanyl-L-cysteine  (cytosol)
   Genes: (UTI89_C1872) or (UTI89_C3183) or (UTI89_C2852)

L-alanine biosynthesis III
1. subunit of selenocysteine lyase, L-selenocysteine lyase (and L-cysteine desulfurase) monomer (RXN0-308)
   L-cysteine + an [L-cysteine desulfurase]-L-cysteine → L-alanine + an [L-cysteine desulfurase]-S-sulfanyl-L-cysteine  (cytosol)
   Genes: (UTI89_C1872) or (UTI89_C3183) or (UTI89_C2852)

methanol oxidation to carbon dioxide
1. formate hydrogenlyase subunit 7 (RXN0-3281)
   formate + an oxidized hydrogenase 3 → CO2 + a reduced hydrogenase 3  (cytosol)
   Genes: (UTI89_C3087) or (UTI89_C3083) or (UTI89_C3085) or (UTI89_C3084) or (UTI89_C3082) or (UTI89_C3086)

nitrate reduction VIII (dissimilatory)
1. cytochrome c protein, subunit of nitrate reductase, periplasmic (RXN0-3501)
   nitrate [cytosol] + 2 H+ [cytosol] + a menaquinol [cytosol] → nitrite [cytosol] + H2O [cytosol] + a menaquinone [cytosol] + 2 H+ [extracellular]
   Genes: (UTI89_C1685) or (UTI89_C1686) or (UTI89_C1684) or (UTI89_C1422) or (UTI89_C1421) or (UTI89_C1683) or (UTI89_C1424) or (UTI89_C2484) or (UTI89_C1423) or (UTI89_C2482) or (UTI89_C2480) or (UTI89_C2483) or (UTI89_C2481) or (UTI89_C2485)

hydrogen oxidation I (aerobic)
1. probable Ni/Fe-hydrogenase 1 B-type cytochrome subunit (RXN0-4141)
   H2 + an oxidized unknown electron carrier ⇌ a reduced unknown two electron carrier  (cytosol)
   Genes: (UTI89_C1041) or (UTI89_C1040) or (UTI89_C1862) or (UTI89_C1639) or (UTI89_C1181) or (UTI89_C3419) or (UTI89_C3416) or (UTI89_C3414) or (UTI89_C1042) or (UTI89_C3412)

GDP-D-glycero-alpha-D-manno-heptose biosynthesis
1. phosphoheptose isomerase (RXN0-4301)
   D-sedoheptulose 7-phosphate → D-glycero-D-manno-heptose 7-phosphate  (cytosol)
   Genes: UTI89_C0262

candicidin biosynthesis
1. acetyl-CoA carboxylase, carboxytransferase component, alpha subunit (RXN0-5055)
   acetyl-CoA + a [carboxyl-carrier protein dimer]-N6-carboxybiotinyl-L-lysine → malonyl-CoA + a [biotin carboxyl-carrier-protein dimer]-N6-biotinyl-L-lysine  (cytosol)
   Genes: (UTI89_C0200) or (UTI89_C2604) or (UTI89_C2601) or (UTI89_C3689)

lipoate biosynthesis and incorporation II
1. lipoate-protein ligase A (RXN0-5098)
   octanoate + ATP + a [lipoyl-carrier protein]-L-lysine → a [lipoyl-carrier protein] N6-octanoyl-L-lysine + AMP + H+ + diphosphate  (cytosol)
   Genes: UTI89_C5157
2. LS (RXN0-949)
   a [lipoyl-carrier protein] N6-octanoyl-L-lysine + 2 S-adenosyl-L-methionine + 6 H+ + 2 a reduced ferredoxin [iron-sulfur] cluster + an [Fe-S] cluster scaffold protein carrying a [4Fe-4S]+2 cluster → a [lipoyl-carrier protein]-N6-[(R)-dihydrolipoyl]-L-lysine + 2 S2- + 2 5'-deoxyadenosine + 2 L-methionine + an [Fe-S] cluster scaffold protein + 4 Fe2+ + 2 an oxidized ferredoxin [iron-sulfur] cluster  (cytosol)
   Genes: UTI89_C0631

cyanate degradation
1. cyanase (RXN0-5222)
   carbamate + 2 H+ → CO2 + ammonium  (cytosol)
2. carnitine operon protein CaiE (RXN0-5224)
   hydrogencarbonate + H+ ⇌ CO2 + H2O  (cytosol)
   Genes: (UTI89_C0041) or (UTI89_C0139) or (UTI89_C1400)

hydrogen to trimethylamine N-oxide electron transfer
1. hydrogen:menaquinone oxidoreductase (RXN0-5256)
   a menaquinone [cytosol] + 2 H+ [cytosol] + H2 [extracellular] ⇌ a menaquinol [cytosol] + 2 H+ [extracellular]
   Genes: (UTI89_C1862) or (UTI89_C1639) or (UTI89_C1181) or (UTI89_C1040) or (UTI89_C3419) or (UTI89_C3418) or (UTI89_C1041) or (UTI89_C3416) or (UTI89_C3417) or (UTI89_C1042) or (UTI89_C3414) or (UTI89_C3412)
2. Trimethylamine-N-oxide reductase (menaquinone) (RXN0-5264)
   H+ [extracellular] + a menaquinol [cytosol] + trimethylamine N-oxide [extracellular] → H2O [extracellular] + trimethylamine [extracellular] + a menaquinone [cytosol]
   Genes: (UTI89_C1061) or (UTI89_C1060)

glycerol-3-phosphate to cytochrome bo oxidase electron transfer
1. sn-glycerol 3-phosphate:ubiquinone oxidoreductase (RXN0-5260)
   a ubiquinone + sn-glycerol 3-phosphate → an ubiquinol + glycerone phosphate  (cytosol)
   Genes: (UTI89_C2522) or (UTI89_C3926) or (UTI89_C2521) or (UTI89_C2523)
2. cytochrome o ubiquinol oxidase C subunit (RXN0-5268)
   2 an ubiquinol [cytosol] + dioxygen [cytosol] + 5 H+ [cytosol] → 2 H2O [cytosol] + 2 a ubiquinone [cytosol] + 5 H+ [extracellular]
   Genes: (UTI89_C0456) or (UTI89_C0455) or (UTI89_C0454) or (UTI89_C0451) or (UTI89_C0452)

NADH to trimethylamine N-oxide electron transfer
1. Trimethylamine-N-oxide reductase (menaquinone) (RXN0-5264)
   H+ [extracellular] + a menaquinol [cytosol] + trimethylamine N-oxide [extracellular] → H2O [extracellular] + trimethylamine [extracellular] + a menaquinone [cytosol]
   Genes: (UTI89_C1061) or (UTI89_C1060)

succinate to cytochrome bd oxidase electron transfer
1. cytochrome d terminal oxidase (RXN0-5266)
   2 an ubiquinol [cytosol] + dioxygen [cytosol] + 4 H+ [cytosol] → 4 H+ [extracellular] + 2 H2O [cytosol] + 2 a ubiquinone [cytosol]
   Genes: (UTI89_C1047) or (UTI89_C0727) or (UTI89_C0729) or (UTI89_C1046) or (UTI89_C3663)
2. aromatic amino acid transport protein AroP (SUCCINATE-DEHYDROGENASE-UBIQUINONE-RXN)
   succinate + a ubiquinone → an ubiquinol + fumarate  (cytosol)
   Genes: (UTI89_C4754) or (UTI89_C0720) or (UTI89_C4753) or (UTI89_C0719) or (UTI89_C0717) or (UTI89_C4751) or (UTI89_C0120) or (UTI89_C0718) or (UTI89_C4752)

NADH to cytochrome bd oxidase electron transfer II
1. cytochrome d terminal oxidase (RXN0-5266)
   2 an ubiquinol [cytosol] + dioxygen [cytosol] + 4 H+ [cytosol] → 4 H+ [extracellular] + 2 H2O [cytosol] + 2 a ubiquinone [cytosol]
   Genes: (UTI89_C1047) or (UTI89_C0727) or (UTI89_C0729) or (UTI89_C1046) or (UTI89_C3663)
2. NADH dehydrogenase (ubiquinone-8 ) (RXN0-5330)
   a ubiquinone + NADH + H+ → an ubiquinol + NAD+  (cytosol)
   Genes: (UTI89_C2560) or (UTI89_C2566) or (UTI89_C2563) or (UTI89_C2558) or (UTI89_C2561) or (UTI89_C2568) or (UTI89_C2557) or (UTI89_C2564) or (UTI89_C2567) or (UTI89_C2562) or (UTI89_C2556) or (UTI89_C2565) or (UTI89_C2559)

succinate to cytochrome bo oxidase electron transfer
1. cytochrome o ubiquinol oxidase C subunit (RXN0-5268)
   2 an ubiquinol [cytosol] + dioxygen [cytosol] + 5 H+ [cytosol] → 2 H2O [cytosol] + 2 a ubiquinone [cytosol] + 5 H+ [extracellular]
   Genes: (UTI89_C0456) or (UTI89_C0455) or (UTI89_C0454) or (UTI89_C0451) or (UTI89_C0452)
2. aromatic amino acid transport protein AroP (SUCCINATE-DEHYDROGENASE-UBIQUINONE-RXN)
   succinate + a ubiquinone → an ubiquinol + fumarate  (cytosol)
   Genes: (UTI89_C4754) or (UTI89_C0720) or (UTI89_C4753) or (UTI89_C0719) or (UTI89_C0717) or (UTI89_C4751) or (UTI89_C0120) or (UTI89_C0718) or (UTI89_C4752)

proline to cytochrome bo oxidase electron transfer
1. cytochrome o ubiquinol oxidase C subunit (RXN0-5268)
   2 an ubiquinol [cytosol] + dioxygen [cytosol] + 5 H+ [cytosol] → 2 H2O [cytosol] + 2 a ubiquinone [cytosol] + 5 H+ [extracellular]
   Genes: (UTI89_C0456) or (UTI89_C0455) or (UTI89_C0454) or (UTI89_C0451) or (UTI89_C0452)
2. RXN0-7008
   a ubiquinone + L-proline → an ubiquinol + H+ + (S)-1-pyrroline-5-carboxylate  (cytosol)
   Genes: UTI89_C1077

D-lactate to cytochrome bo oxidase electron transfer
1. cytochrome o ubiquinol oxidase C subunit (RXN0-5268)
   2 an ubiquinol [cytosol] + dioxygen [cytosol] + 5 H+ [cytosol] → 2 H2O [cytosol] + 2 a ubiquinone [cytosol] + 5 H+ [extracellular]
   Genes: (UTI89_C0456) or (UTI89_C0455) or (UTI89_C0454) or (UTI89_C0451) or (UTI89_C0452)

NADH to cytochrome bo oxidase electron transfer II
1. cytochrome o ubiquinol oxidase C subunit (RXN0-5268)
   2 an ubiquinol [cytosol] + dioxygen [cytosol] + 5 H+ [cytosol] → 2 H2O [cytosol] + 2 a ubiquinone [cytosol] + 5 H+ [extracellular]
   Genes: (UTI89_C0456) or (UTI89_C0455) or (UTI89_C0454) or (UTI89_C0451) or (UTI89_C0452)
2. NADH dehydrogenase (ubiquinone-8 ) (RXN0-5330)
   a ubiquinone + NADH + H+ → an ubiquinol + NAD+  (cytosol)
   Genes: (UTI89_C2560) or (UTI89_C2566) or (UTI89_C2563) or (UTI89_C2558) or (UTI89_C2561) or (UTI89_C2568) or (UTI89_C2557) or (UTI89_C2564) or (UTI89_C2567) or (UTI89_C2562) or (UTI89_C2556) or (UTI89_C2565) or (UTI89_C2559)

nitrate reduction VIIIb (dissimilatory)
1. NADH dehydrogenase (ubiquinone-8 ) (RXN0-5330)
   a ubiquinone + NADH + H+ → an ubiquinol + NAD+  (cytosol)
   Genes: (UTI89_C2560) or (UTI89_C2566) or (UTI89_C2563) or (UTI89_C2558) or (UTI89_C2561) or (UTI89_C2568) or (UTI89_C2557) or (UTI89_C2564) or (UTI89_C2567) or (UTI89_C2562) or (UTI89_C2556) or (UTI89_C2565) or (UTI89_C2559)
2. cytochrome c protein, subunit of nitrate reductase, periplasmic (RXN0-7124)
   an ubiquinol [cytosol] + 2 H+ [cytosol] + nitrate [cytosol] → a ubiquinone [cytosol] + 2 H+ [extracellular] + nitrite [cytosol] + H2O [cytosol]
   Genes: (UTI89_C1686) or (UTI89_C2484) or (UTI89_C1422) or (UTI89_C1424) or (UTI89_C1421) or (UTI89_C1683) or (UTI89_C1685) or (UTI89_C1684) or (UTI89_C2482) or (UTI89_C2483) or (UTI89_C2481) or (UTI89_C2480) or (UTI89_C2485) or (UTI89_C1423)

oleate beta-oxidation (thioesterase-dependent, yeast)
1. multifunctional protein; 3-hydroxyacyl-CoA dehydrogenase (RXN0-5391)
   (2E,5Z)-tetradecenoyl-CoA ⇌ (3E,5Z)-tetradeca-3,5-dienoyl-CoA  (cytosol)
   Genes: (UTI89_C4431) or (UTI89_C2625)
2. Acyl-CoA thioesterase II (RXN0-5390)
   (3E,5Z)-tetradeca-3,5-dienoyl-CoA + H2O → H+ + (3E,5Z)-tetradecadienoate + CoA  (cytosol)
   Genes: (UTI89_C1453) or (UTI89_C0480) or (UTI89_C0732)

pseudouridine degradation
1. ribosomal small subunit pseudouridine synthase A (RXN0-5398)
   D-ribofuranose 5-phosphate + uracil ⇌ pseudouridine 5'-phosphate + H2O  (cytosol)
   Genes: (UTI89_C3161) or (UTI89_C2927) or (UTI89_C1537) or (UTI89_C4590) or (UTI89_C0063) or (UTI89_C3596) or (UTI89_C2460) or (UTI89_C1264) or (UTI89_C1211) or (UTI89_C2603) or (UTI89_C3116)

cis-zeatin biosynthesis
1. delta(2)-isopentenylpyrophosphate tRNA-adenosine transferase (RXN0-6274)
   an adenosine37 in tRNA + prenyl diphosphate → N6-(3-methylbut-2-en-1-yl)-adenosine37 in tRNA + diphosphate  (cytosol)
   Genes: UTI89_C4771

alkylnitronates degradation
1. nitrite reductase [NAD(P)H] (RXN0-6377)
   nitrite + 3 NAD(P)H + 5 H+ → ammonium + 3 NAD(P)+ + 2 H2O  (cytosol)
   Genes: (UTI89_C3870) or (UTI89_C3869)

5'-deoxyadenosine degradation II
1. 5'-deoxyadenosine nuclosidase (RXN0-6550)
   5'-deoxyadenosine + H2O → 5-deoxy-D-ribose + adenine  (cytosol)
   Genes: UTI89_C0175

methylphosphonate degradation II
1. ATP:methylphosphonate 5-triphosphoribosyltransferase (RXN0-6732)
   ATP + methylphosphonate → α-D-ribose-1-methylphosphonate-5-triphosphate + adenine  (cytosol)
   Genes: (UTI89_C4691) or (UTI89_C4696)
2. RXN0-6734
   S-adenosyl-L-methionine + α-D-ribose-1-methylphosphonate 5-phosphate + a reduced unknown two electron carrier → 5-phospho-α-D-ribose 1,2-cyclic phosphate + methane + 5'-deoxyadenosine + H+ + L-methionine + an oxidized unknown electron carrier  (cytosol)
   Genes: (UTI89_C4690) or (UTI89_C4693) or (UTI89_C4691) or (UTI89_C4692) or (UTI89_C4696) or (UTI89_C4694) or (UTI89_C4695)

chitobiose degradation
1. chitooligosaccharide deacetylase (RXN0-7001)
   N,N'-diacetylchitobiose 6'-phosphate + H2O → N-monoacetylchitobiose 6'-phosphate + acetate  (cytosol)
   Genes: UTI89_C1926
2. 6-phospho-beta-glucosidase (RXN0-7002)
   N-monoacetylchitobiose 6'-phosphate + H2O → N-acetyl-D-glucosamine 6-phosphate + D-glucosamine  (cytosol)
   Genes: (UTI89_C3287) or (UTI89_C3078) or (UTI89_C1927) or (UTI89_C1752) or (UTI89_C4272) or (UTI89_C1752 and UTI89_C3287)

caffeine degradation III (bacteria, via demethylation)
1. xanthine dehydrogenase, molybdenum binding subunit (RXN0-901)
   NAD+ + xanthine + H2O ⇌ urate + NADH + H+  (cytosol)
   Genes: (UTI89_C3251) or (UTI89_C3252) or (UTI89_C3253) or (UTI89_C3260)
2. possible hypoxanthine oxidase XdhD (XANTHINE-OXIDASE-RXN)
   xanthine + H2O + dioxygen → urate + hydrogen peroxide  (cytosol)
   Genes: UTI89_C3266

theophylline degradation
1. xanthine dehydrogenase, molybdenum binding subunit (RXN0-901)
   NAD+ + xanthine + H2O ⇌ urate + NADH + H+  (cytosol)
   Genes: (UTI89_C3251) or (UTI89_C3252) or (UTI89_C3253) or (UTI89_C3260)
2. possible hypoxanthine oxidase XdhD (XANTHINE-OXIDASE-RXN)
   xanthine + H2O + dioxygen → urate + hydrogen peroxide  (cytosol)
   Genes: UTI89_C3266

lipoate biosynthesis and incorporation I
1. lipoate-protein ligase B (RXN0-947)
   a [lipoyl-carrier protein]-L-lysine + an octanoyl-[acp] → a [lipoyl-carrier protein] N6-octanoyl-L-lysine + a soluble [acyl-carrier protein] + H+  (cytosol)
   Genes: UTI89_C0632
2. LS (RXN0-949)
   a [lipoyl-carrier protein] N6-octanoyl-L-lysine + 2 S-adenosyl-L-methionine + 6 H+ + 2 a reduced ferredoxin [iron-sulfur] cluster + an [Fe-S] cluster scaffold protein carrying a [4Fe-4S]+2 cluster → a [lipoyl-carrier protein]-N6-[(R)-dihydrolipoyl]-L-lysine + 2 S2- + 2 5'-deoxyadenosine + 2 L-methionine + an [Fe-S] cluster scaffold protein + 4 Fe2+ + 2 an oxidized ferredoxin [iron-sulfur] cluster  (cytosol)
   Genes: UTI89_C0631

actinorhodin biosynthesis
1. putative aldo/keto reductase (RXN1A0-6303)
   H+ + a 3,5,7,9,11,13,15-hepta-oxo-hexadecanoyl-[PKS-acp] + NADPH → NADP+ + 9-hydroxy-3,5,7,11,13,15-hexaoxohexadecanoyl-[PKS-acp]  (cytosol)
   Genes: (UTI89_C1628) or (UTI89_C0320) or (UTI89_C3422) or (UTI89_C1977) or (UTI89_C1838) or (UTI89_C3238) or (UTI89_C0442) or (UTI89_C0323) or (UTI89_C0319) or (UTI89_C1967)

succinate to plastoquinol oxidase
1. aromatic amino acid transport protein AroP (RXN1YI0-14)
   succinate [extracellular] + a plastoquinone [cytosol] → a plastoquinol [cytosol] + fumarate [extracellular]
   Genes: (UTI89_C0719) or (UTI89_C4753) or (UTI89_C4754) or (UTI89_C0720) or (UTI89_C4751) or (UTI89_C0120) or (UTI89_C0718) or (UTI89_C4752) or (UTI89_C0717)

succinate to cytochrome c oxidase via plastocyanin
1. aromatic amino acid transport protein AroP (RXN1YI0-14)
   succinate [extracellular] + a plastoquinone [cytosol] → a plastoquinol [cytosol] + fumarate [extracellular]
   Genes: (UTI89_C0719) or (UTI89_C4753) or (UTI89_C4754) or (UTI89_C0720) or (UTI89_C4751) or (UTI89_C0120) or (UTI89_C0718) or (UTI89_C4752) or (UTI89_C0717)
2. hypothetical protein YjiJ (RXN1YI0-22)
   dioxygen [extracellular] + 8 H+ [extracellular] + 4 a reduced plastocyanin [cytosol] → 4 H+ [cytosol] + 4 an oxidized plastocyanin [cytosol] + 2 H2O [extracellular]
   Genes: (UTI89_C5041) or (UTI89_C1536)

ergosterol biosynthesis I
1. hypothetical protein (RXN3O-178)
   S-adenosyl-L-methionine + zymosterol → H+ + fecosterol + S-adenosyl-L-homocysteine  (cytosol)
   Genes: UTI89_C2074

leukotriene biosynthesis
1. gamma-glutamyltranspeptidase precursor (RXN66-336)
   leukotriene-C4 + a proteinogenic amino acid → an α-(γ-L-glutamyl)-L-amino acid + leukotriene-D4  (cytosol)
   Genes: UTI89_C3954

indole-3-acetate biosynthesis III (bacteria)
1. putative amidase (RXNN-404)
   (indol-3-yl)acetamide + H2O → (indol-3-yl)acetate + ammonium  (cytosol)
   Genes: (UTI89_C0629) or (UTI89_C4786) or (UTI89_C3472) or (UTI89_C2212)

indole-3-acetate biosynthesis IV (bacteria)
1. putative amidase (RXNN-404)
   (indol-3-yl)acetamide + H2O → (indol-3-yl)acetate + ammonium  (cytosol)
   Genes: (UTI89_C0629) or (UTI89_C4786) or (UTI89_C3472) or (UTI89_C2212)

S-adenosyl-L-methionine biosynthesis
1. S-adenosylmethionine synthetase (S-ADENMETSYN-RXN)
   ATP + H2O + L-methionine → S-adenosyl-L-methionine + phosphate + diphosphate  (cytosol)
   Genes: UTI89_C3331

L-methionine degradation I (to L-homocysteine)
1. S-adenosylmethionine synthetase (S-ADENMETSYN-RXN)
   ATP + H2O + L-methionine → S-adenosyl-L-methionine + phosphate + diphosphate  (cytosol)
   Genes: UTI89_C3331

ethylene biosynthesis I (plants)
1. S-adenosylmethionine synthetase (S-ADENMETSYN-RXN)
   ATP + H2O + L-methionine → S-adenosyl-L-methionine + phosphate + diphosphate  (cytosol)
   Genes: UTI89_C3331

2'-deoxymugineic acid phytosiderophore biosynthesis
1. S-adenosylmethionine synthetase (S-ADENMETSYN-RXN)
   ATP + H2O + L-methionine → S-adenosyl-L-methionine + phosphate + diphosphate  (cytosol)
   Genes: UTI89_C3331

spermine biosynthesis
1. S-adenosylmethionine decarboxylase proenzyme (SAMDECARB-RXN)
   H+ + S-adenosyl-L-methionine → S-adenosyl 3-(methylsulfanyl)propylamine + CO2  (cytosol)
   Genes: UTI89_C0133

spermidine biosynthesis I
1. S-adenosylmethionine decarboxylase proenzyme (SAMDECARB-RXN)
   H+ + S-adenosyl-L-methionine → S-adenosyl 3-(methylsulfanyl)propylamine + CO2  (cytosol)
   Genes: UTI89_C0133
2. spermidine synthase (SPERMIDINESYN-RXN)
   putrescine + S-adenosyl 3-(methylsulfanyl)propylamine ⇌ H+ + spermidine + S-methyl-5'-thioadenosine  (cytosol)
   Genes: UTI89_C0134

sedoheptulose bisphosphate bypass
1. hypothetical protein (SEDOBISALDOL-RXN)
   D-sedoheptulose 1,7-bisphosphate ⇌ glycerone phosphate + D-erythrose 4-phosphate  (cytosol)
   Genes: (UTI89_C2371) or (UTI89_C3308) or (UTI89_C4203)

sphingolipid biosynthesis (plants)
1. Palmitoyl-CoA:L-serine C-palmitoyltransferase (decarboxylating) (SERINE-C-PALMITOYLTRANSFERASE-RXN)
   H+ + L-serine + palmitoyl-CoA → 3-dehydrosphinganine + CoA + CO2  (cytosol)
   Genes: UTI89_C3400

ceramide de novo biosynthesis
1. Palmitoyl-CoA:L-serine C-palmitoyltransferase (decarboxylating) (SERINE-C-PALMITOYLTRANSFERASE-RXN)
   H+ + L-serine + palmitoyl-CoA → 3-dehydrosphinganine + CoA + CO2  (cytosol)
   Genes: UTI89_C3400

D-cycloserine biosynthesis
1. serine acetyltransferase (SERINE-O-ACETTRAN-RXN)
   L-serine + acetyl-CoA → O-acetyl-L-serine + CoA  (cytosol)
   Genes: UTI89_C4148

N-3-oxalyl-L-2,3-diaminopropanoate biosynthesis
1. serine acetyltransferase (SERINE-O-ACETTRAN-RXN)
   L-serine + acetyl-CoA → O-acetyl-L-serine + CoA  (cytosol)
   Genes: UTI89_C4148

shikimate degradation I
1. SHIKIMATE-PQQ-RXN
   shikimate + a quinone → 3-dehydroshikimate + a quinol  (cytosol)
   Genes: UTI89_C1884

D-sorbitol degradation II
1. sorbitol-6-phosphate 2-dehydrogenase (SORB6PDEHYDROG-RXN)
   D-sorbitol 6-phosphate + NAD+ ⇌ keto-D-fructose 6-phosphate + NADH + H+  (cytosol)
   Genes: (UTI89_C3067) or (UTI89_C4588)

indolmycin biosynthesis
1. L-glutamate 5-semialdehyde dehydratase (spontaneous) (SPONTPRO-RXN)
   (S)-1-pyrroline-5-carboxylate + H+ + H2O ⇌ L-glutamate-5-semialdehyde  (cytosol)

nicotine degradation II (pyrrolidine pathway)
1. Succinate-semialdehyde:NADP+ oxidoreductase (SUCCSEMIALDDEHYDROG-RXN)
   succinate semialdehyde + H2O + NADP+ → succinate + NADPH + 2 H+  (cytosol)
   Genes: UTI89_C3016

assimilatory sulfate reduction II
1. sulfate adenylyltransferase (SULFATE-ADENYLYLTRANS-RXN)
   H+ + ATP + sulfate ⇌ adenosine 5'-phosphosulfate + diphosphate  (cytosol)
   Genes: (UTI89_C3123) or (UTI89_C3122)

sulfite oxidation III
1. sulfate adenylyltransferase (SULFATE-ADENYLYLTRANS-RXN)
   H+ + ATP + sulfate ⇌ adenosine 5'-phosphosulfate + diphosphate  (cytosol)
   Genes: (UTI89_C3123) or (UTI89_C3122)

assimilatory sulfate reduction III
1. sulfate adenylyltransferase (SULFATE-ADENYLYLTRANS-RXN)
   H+ + ATP + sulfate ⇌ adenosine 5'-phosphosulfate + diphosphate  (cytosol)
   Genes: (UTI89_C3123) or (UTI89_C3122)
2. sulfite reductase (SULFITE-REDUCT-RXN)
   sulfite + 3 NADPH + 5 H+ → hydrogen sulfide + 3 H2O + 3 NADP+  (cytosol)
   Genes: (UTI89_C3127) or (UTI89_C3128)

lactose and galactose degradation I
1. putative tagatose 6-phosphate kinase GatZ (TAGAKIN-RXN)
   ATP + D-tagatofuranose 6-phosphate → ADP + H+ + D-tagatofuranose 1,6-bisphosphate  (cytosol)
   Genes: (UTI89_C2368) or (UTI89_C3561)
2. tagatose-bisphosphate aldolase 2 (TAGAALDOL-RXN)
   D-tagatofuranose 1,6-bisphosphate → D-glyceraldehyde 3-phosphate + glycerone phosphate  (cytosol)
   Genes: (UTI89_C1100 and UTI89_C3568) or (UTI89_C2369 and UTI89_C4204 and UTI89_C4203 and UTI89_C3695) or (UTI89_C2368) or (UTI89_C3561) or (UTI89_C4204 and UTI89_C4203 and UTI89_C3695) or (UTI89_C4464)

thiamine salvage I
1. ATP:thiamine phosphotransferase (THIKIN-RXN)
   ATP + thiamine → H+ + thiamine phosphate + ADP  (cytosol)
   Genes: UTI89_C1234
2. thiamin-monophosphate kinase (THI-P-KIN-RXN)
   thiamine phosphate + ATP → thiamine diphosphate + ADP  (cytosol)
   Genes: UTI89_C0440

thiamine diphosphate biosynthesis IV (eukaryotes)
1. thiamine-phosphate pyrophosphorylase (THI-P-SYN-RXN)
   H+ + 4-methyl-5-(2-phosphooxyethyl)thiazole + 4-amino-2-methyl-5-(diphosphooxymethyl)pyrimidine → thiamine phosphate + diphosphate  (cytosol)
   Genes: UTI89_C3826

acyl-CoA hydrolysis
1. Acyl-CoA thioesterase II (THIOESTER-RXN)
   H2O + a 2,3,4-saturated fatty acyl CoA → a 2,3,4-saturated fatty acid + CoA + H+  (cytosol)
   Genes: (UTI89_C1453) or (UTI89_C0480) or (UTI89_C0529) or (UTI89_C0732)

thioredoxin pathway
1. thioredoxin reductase (THIOREDOXIN-REDUCT-NADPH-RXN)
   an oxidized thioredoxin + NADPH + H+ → a reduced thioredoxin + NADP+  (cytosol)
   Genes: UTI89_C0903

thiosulfate disproportionation IV (rhodanese)
1. putative thiosulfate sulfurtransferase YnjE precursor (THIOSULFATE-SULFURTRANSFERASE-RXN)
   thiosulfate + hydrogen cyanide → sulfite + thiocyanate + 2 H+  (cytosol)
   Genes: (UTI89_C3925) or (UTI89_C1953) or (UTI89_C1578) or (UTI89_C4155) or (UTI89_C1179)

L-threonine degradation V
1. threonine dehydratase, catabolic (THREDEHYD-RXN)
   L-threonine → ammonium + 2-oxobutanoate  (cytosol)
   Genes: (UTI89_C3547) or (UTI89_C3552) or (UTI89_C4328) or (UTI89_C3168) or (UTI89_C2010)

aminopropanol phosphate biosynthesis II
1. threonine 3-dehydrogenase (THREODEHYD-RXN)
   L-threonine + NAD+ → L-2-amino-3-oxobutanoate + NADH + H+  (cytosol)
   Genes: UTI89_C4162
2. L-2-amino-3-oxobutanoate decarboxylation (spontaneous) (THREOSPON-RXN)
   H+ + L-2-amino-3-oxobutanoate → CO2 + aminoacetone  (cytosol)

L-threonine degradation III (to methylglyoxal)
1. threonine 3-dehydrogenase (THREODEHYD-RXN)
   L-threonine + NAD+ → L-2-amino-3-oxobutanoate + NADH + H+  (cytosol)
   Genes: UTI89_C4162
2. L-2-amino-3-oxobutanoate decarboxylation (spontaneous) (THREOSPON-RXN)
   H+ + L-2-amino-3-oxobutanoate → CO2 + aminoacetone  (cytosol)

glycine biosynthesis IV
1. low-specificity L-threonine aldolase (THREONINE-ALDOLASE-RXN)
   L-threonine ⇌ glycine + acetaldehyde  (cytosol)
   Genes: UTI89_C0873

oleandomycin activation/inactivation
1. ATP phosphohydrolase (steroid-exporting) (TRANS-RXN-220)
   ATP [cytosol] + glucosyl-oleandomycin [cytosol] + H2O [cytosol] → glucosyl-oleandomycin [extracellular] + phosphate [cytosol] + H+ [cytosol] + ADP [cytosol]
   Genes: (UTI89_C0477) or (UTI89_C0476)

trehalose biosynthesis I
1. trehalose-6-phosphate synthase (TREHALOSE6PSYN-RXN)
   UDP-α-D-glucose + D-glucopyranose 6-phosphate → α,α-trehalose 6-phosphate + UDP + H+  (cytosol)
   Genes: UTI89_C2097
2. trehalose phosphatase (TREHALOSEPHOSPHA-RXN)
   α,α-trehalose 6-phosphate + H2O → α,α-trehalose + phosphate  (cytosol)
   Genes: UTI89_C2098

trehalose biosynthesis III
1. trehalose phosphatase (TREHALOSEPHOSPHA-RXN)
   α,α-trehalose 6-phosphate + H2O → α,α-trehalose + phosphate  (cytosol)
   Genes: UTI89_C2098

indole-3-acetate biosynthesis VI (bacteria)
1. putative aminotransferase (TRYPTOPHAN-AMINOTRANSFERASE-RXN)
   L-tryptophan + 2-oxoglutarate ⇌ L-glutamate + (indol-3-yl)pyruvate  (cytosol)
   Genes: (UTI89_C4629) or (UTI89_C1000) or (UTI89_C2711) or (UTI89_C2572) or (UTI89_C1658)

L-tryptophan degradation IV (via indole-3-lactate)
1. putative aminotransferase (TRYPTOPHAN-AMINOTRANSFERASE-RXN)
   L-tryptophan + 2-oxoglutarate ⇌ L-glutamate + (indol-3-yl)pyruvate  (cytosol)
   Genes: (UTI89_C4629) or (UTI89_C1000) or (UTI89_C2711) or (UTI89_C2572) or (UTI89_C1658)

L-tryptophan degradation VIII (to tryptophol)
1. putative aminotransferase (TRYPTOPHAN-AMINOTRANSFERASE-RXN)
   L-tryptophan + 2-oxoglutarate ⇌ L-glutamate + (indol-3-yl)pyruvate  (cytosol)
   Genes: (UTI89_C4629) or (UTI89_C1000) or (UTI89_C2711) or (UTI89_C2572) or (UTI89_C1658)

L-tryptophan degradation XIII (Stickland reaction)
1. putative aminotransferase (TRYPTOPHAN-AMINOTRANSFERASE-RXN)
   L-tryptophan + 2-oxoglutarate ⇌ L-glutamate + (indol-3-yl)pyruvate  (cytosol)
   Genes: (UTI89_C4629) or (UTI89_C1000) or (UTI89_C2711) or (UTI89_C2572) or (UTI89_C1658)

(S)-reticuline biosynthesis I
1. putative aminotransferase (TYROSINE-AMINOTRANSFERASE-RXN)
   L-tyrosine + 2-oxoglutarate ⇌ 3-(4-hydroxyphenyl)pyruvate + L-glutamate  (cytosol)
   Genes: (UTI89_C4629) or (UTI89_C1000) or (UTI89_C2711) or (UTI89_C2572) or (UTI89_C1658)

L-tyrosine degradation III
1. putative aminotransferase (TYROSINE-AMINOTRANSFERASE-RXN)
   L-tyrosine + 2-oxoglutarate ⇌ 3-(4-hydroxyphenyl)pyruvate + L-glutamate  (cytosol)
   Genes: (UTI89_C4629) or (UTI89_C1000) or (UTI89_C2711) or (UTI89_C2572) or (UTI89_C1658)

4-hydroxyphenylpyruvate biosynthesis
1. putative aminotransferase (TYROSINE-AMINOTRANSFERASE-RXN)
   L-tyrosine + 2-oxoglutarate ⇌ 3-(4-hydroxyphenyl)pyruvate + L-glutamate  (cytosol)
   Genes: (UTI89_C4629) or (UTI89_C1000) or (UTI89_C2711) or (UTI89_C2572) or (UTI89_C1658)

L-tyrosine degradation V (Stickland reaction)
1. putative aminotransferase (TYROSINE-AMINOTRANSFERASE-RXN)
   L-tyrosine + 2-oxoglutarate ⇌ 3-(4-hydroxyphenyl)pyruvate + L-glutamate  (cytosol)
   Genes: (UTI89_C4629) or (UTI89_C1000) or (UTI89_C2711) or (UTI89_C2572) or (UTI89_C1658)

L-tyrosine degradation II
1. putative aminotransferase (TYROSINE-AMINOTRANSFERASE-RXN)
   L-tyrosine + 2-oxoglutarate ⇌ 3-(4-hydroxyphenyl)pyruvate + L-glutamate  (cytosol)
   Genes: (UTI89_C4629) or (UTI89_C1000) or (UTI89_C2711) or (UTI89_C2572) or (UTI89_C1658)

atromentin biosynthesis
1. putative aminotransferase (TYROSINE-AMINOTRANSFERASE-RXN)
   L-tyrosine + 2-oxoglutarate ⇌ 3-(4-hydroxyphenyl)pyruvate + L-glutamate  (cytosol)
   Genes: (UTI89_C4629) or (UTI89_C1000) or (UTI89_C2711) or (UTI89_C2572) or (UTI89_C1658)

4-hydroxybenzoate biosynthesis I (eukaryotes)
1. putative aminotransferase (TYROSINE-AMINOTRANSFERASE-RXN)
   L-tyrosine + 2-oxoglutarate ⇌ 3-(4-hydroxyphenyl)pyruvate + L-glutamate  (cytosol)
   Genes: (UTI89_C4629) or (UTI89_C1000) or (UTI89_C2711) or (UTI89_C2572) or (UTI89_C1658)

L-tyrosine degradation I
1. putative aminotransferase (TYROSINE-AMINOTRANSFERASE-RXN)
   L-tyrosine + 2-oxoglutarate ⇌ 3-(4-hydroxyphenyl)pyruvate + L-glutamate  (cytosol)
   Genes: (UTI89_C4629) or (UTI89_C1000) or (UTI89_C2711) or (UTI89_C2572) or (UTI89_C1658)

L-tyrosine degradation IV (to 4-methylphenol)
1. putative aminotransferase (TYROSINE-AMINOTRANSFERASE-RXN)
   L-tyrosine + 2-oxoglutarate ⇌ 3-(4-hydroxyphenyl)pyruvate + L-glutamate  (cytosol)
   Genes: (UTI89_C4629) or (UTI89_C1000) or (UTI89_C2711) or (UTI89_C2572) or (UTI89_C1658)

rosmarinic acid biosynthesis I
1. putative aminotransferase (TYROSINE-AMINOTRANSFERASE-RXN)
   L-tyrosine + 2-oxoglutarate ⇌ 3-(4-hydroxyphenyl)pyruvate + L-glutamate  (cytosol)
   Genes: (UTI89_C4629) or (UTI89_C1000) or (UTI89_C2711) or (UTI89_C2572) or (UTI89_C1658)

UDP-alpha-D-xylose biosynthesis
1. UDP-D-glucuronate carboxy-lyase (UDP-GLUCURONATE-DECARBOXYLASE-RXN)
   UDP-α-D-glucuronate + H+ → UDP-α-D-xylose + CO2  (cytosol)
   Genes: UTI89_C2537

teichuronic acid biosynthesis (B. subtilis 168)
1. UDP-N-acetyl-D-glucosamine 4-epimerase (UDP-N-ACETYLGLUCOSAMINE-4-EPIMERASE-RXN)
   UDP-N-acetyl-α-D-glucosamine ⇌ UDP-N-acetyl-α-D-galactosamine  (cytosol)
   Genes: UTI89_C0756
2. UDP-glucose 6-dehydrogenase (UGD-RXN)
   UDP-α-D-glucose + 2 NAD+ + H2O → UDP-α-D-glucuronate + 2 NADH + 3 H+  (cytosol)
   Genes: UTI89_C2301

UDP-N-acetyl-D-galactosamine biosynthesis I
1. UDP-N-acetyl-D-glucosamine 4-epimerase (UDP-N-ACETYLGLUCOSAMINE-4-EPIMERASE-RXN)
   UDP-N-acetyl-α-D-glucosamine ⇌ UDP-N-acetyl-α-D-galactosamine  (cytosol)
   Genes: UTI89_C0756

UDP-N-acetyl-alpha-D-mannosaminouronate biosynthesis
1. UDP-N-acetylglucosamine 2-epimerase (UDPGLCNACEPIM-RXN)
   UDP-N-acetyl-α-D-glucosamine ⇌ UDP-N-acetyl-α-D-mannosamine  (cytosol)
   Genes: UTI89_C4342
2. UDP-N-acetyl-D-mannosamine dehydrogenase (UDPMANNACADEHYDROG-RXN)
   UDP-N-acetyl-α-D-mannosamine + 2 NAD+ + H2O → UDP-N-acetyl-α-D-mannosaminuronate + 2 NADH + 3 H+  (cytosol)
   Genes: UTI89_C4343

colanic acid building blocks biosynthesis
1. UDP-galactose-4-epimerase (UDPGLUCEPIM-RXN)
   UDP-α-D-glucose ⇌ UDP-α-D-galactose  (cytosol)
   Genes: UTI89_C0756

mycolyl-arabinogalactan-peptidoglycan complex biosynthesis
1. UDP-galactose-4-epimerase (UDPGLUCEPIM-RXN)
   UDP-α-D-glucose ⇌ UDP-α-D-galactose  (cytosol)
   Genes: UTI89_C0756

UDP-alpha-D-galactose biosynthesis
1. UDP-galactose-4-epimerase (UDPGLUCEPIM-RXN)
   UDP-α-D-glucose ⇌ UDP-α-D-galactose  (cytosol)
   Genes: UTI89_C0756

superpathway of UDP-glucose-derived O-antigen building blocks biosynthesis
1. UDP-galactose-4-epimerase (UDPGLUCEPIM-RXN)
   UDP-α-D-glucose ⇌ UDP-α-D-galactose  (cytosol)
   Genes: UTI89_C0756

UDP-alpha-D-glucuronate biosynthesis (from UDP-glucose)
1. UDP-glucose 6-dehydrogenase (UGD-RXN)
   UDP-α-D-glucose + 2 NAD+ + H2O → UDP-α-D-glucuronate + 2 NADH + 3 H+  (cytosol)
   Genes: UTI89_C2301

pyrimidine nucleobases salvage I
1. uracil phosphoribosyltransferase (URACIL-PRIBOSYLTRANS-RXN)
   5-phospho-α-D-ribose 1-diphosphate + uracil → diphosphate + UMP  (cytosol)
   Genes: UTI89_C2814

allantoin degradation to glyoxylate II
1. hypothetical protein (UREIDOGLYCOLATE-HYDROLASE-RXN)
   2 H+ + H2O + (S)-ureidoglycolate → 2 ammonium + CO2 + glyoxylate  (cytosol)
   Genes: UTI89_C0534

allantoin degradation to glyoxylate III
1. (-)-Ureidoglycolate urea-lyase (UREIDOGLYCOLATE-LYASE-RXN)
   (S)-ureidoglycolate → urea + glyoxylate  (cytosol)
   Genes: UTI89_C0534

allantoin degradation to glyoxylate I
1. (-)-Ureidoglycolate urea-lyase (UREIDOGLYCOLATE-LYASE-RXN)
   (S)-ureidoglycolate → urea + glyoxylate  (cytosol)
   Genes: UTI89_C0534

xanthine and xanthosine salvage
1. purine nucleoside phosphorylase (XANTHOSINEPHOSPHORY-RXN)
   xanthosine + phosphate → α-D-ribose-1-phosphate + xanthine  (cytosol)
   Genes: (UTI89_C5155) or (UTI89_C2739)
2. xanthine-guanine phosphoribosyltransferase (XANPRIBOSYLTRAN-RXN)
   5-phospho-α-D-ribose 1-diphosphate + xanthine → XMP + diphosphate  (cytosol)
   Genes: UTI89_C0278

D-xylose degradation I
1. xylose isomerase (XYLISOM-RXN)
   D-xylose ⇌ D-xylulose  (cytosol)
   Genes: UTI89_C4106
2. xylulose kinase (XYLULOKIN-RXN)
   D-xylulose + ATP → H+ + D-xylulose 5-phosphate + ADP  (cytosol)
   Genes: (UTI89_C4105) or (UTI89_C4003)

D-arabitol degradation
1. xylulose kinase (XYLULOKIN-RXN)
   D-xylulose + ATP → H+ + D-xylulose 5-phosphate + ADP  (cytosol)
   Genes: (UTI89_C4105) or (UTI89_C4003)

xylitol degradation
1. xylulose kinase (XYLULOKIN-RXN)
   D-xylulose + ATP → H+ + D-xylulose 5-phosphate + ADP  (cytosol)
   Genes: (UTI89_C4105) or (UTI89_C4003)